AGORA2 Escherichia coli p0305293 3: Aminosugar metabolism
Organism: Escherichia coli p0305293 3
13 reactions and 12 genes.

1. N-Acetylneuraminate lyase (ACNML), EC 4.1.3.3
   N-acetylneuraminate -> N-acetyl-D-mannosamine + Pyruvate  (cytosol)
   Genes: ECP03052933_RS19830
   Rhea 23299; KEGG R01811; MetaNetX MNXR95296

2. N-Acetyl-D-Mannosamine Kinase (AMANK), EC 2.7.1.60
   N-acetyl-D-mannosamine + ATP -> N-acetyl-D-mannosamine 6-phosphate(2-) + ADP + H+  (cytosol)
   Genes: ECP03052933_RS19815
   Rhea 25256; KEGG R02705; MetaNetX MNXR95805

3. N-acetylmannosamine 6-phosphate epimerase (AMANAPEr), EC 5.1.3.9
   N-acetyl-D-mannosamine 6-phosphate(2-) <-> N-acetyl-D-glucosamine 6-phosphate(2-)  (cytosol)
   Genes: ECP03052933_RS19820
   MetaNetX MNXR81674

4. N-Acetylglucosamine-6-Phosphate Deacetylase (AGDC), EC 3.5.1.25
   N-acetyl-D-glucosamine 6-phosphate(2-) + H2O -> Acetate + D-Glucosamine 6-phosphate  (cytosol)
   Genes: ECP03052933_RS05255
   Rhea 22939; KEGG R02059; MetaNetX MNXR95528

5. Glucosamine-6-Phosphate Deaminase (G6PDA), EC 3.5.99.6
   D-Glucosamine 6-phosphate + H2O -> D-Fructose 6-phosphate + Ammonium  (cytosol)
   Genes: ECP03052933_RS05260
   Rhea 12175; KEGG R00765; MetaNetX MNXR99905

6. Glutamine-Fructose-6-Phosphate Transaminase (GF6PTA), EC 2.6.1.16
   D-Fructose 6-phosphate + L-glutamine -> D-Glucosamine 6-phosphate + L-glutamate  (cytosol)
   Genes: 1116091.3.4389.peg
   MetaNetX MNXR100107

7. UDP-N-acetyl-D-glucosamine 2-epimerase (Hydrolysis) (UAG2EMA), EC 3.2.1.183, 5.1.3.14, 5.1.3.7
   H2O + UDP-N-acetyl-alpha-D-glucosamine(2-) <-> N-acetyl-D-mannosamine + H+ + UDP  (cytosol)
   Genes: ECP03052933_RS22430
   KEGG R00414; MetaNetX MNXR105025

8. UDP-N-Acetylglucosamine Diphosphorylase (UAGDP), EC 2.7.7.23
   N-Acetyl-D-glucosamine 1-phosphate + H+ + UTP -> Diphosphate + UDP-N-acetyl-alpha-D-glucosamine(2-)  (cytosol)
   Genes: 1116091.3.4390_5_4.peg
   MetaNetX MNXR105033

9. UDP-N-acetylglucosamine 2-epimerase (UAG2E), EC 5.1.3.14
   UDP-N-acetyl-alpha-D-glucosamine(2-) <-> UDP-N-acetyl-D-mannosamine  (cytosol)
   Genes: ECP03052933_RS22430
   MetaNetX MNXR55976

10. UDP-N-acetyl-D-mannosamine oxidoreductase (UACMAMO), EC 1.1.1.336
   H2O + 2 NAD+ + UDP-N-acetyl-D-mannosamine -> 3 H+ + 2 NADH + UDP-N-acetyl-D-mannosaminouronate  (cytosol)
   Genes: ECP03052933_RS22435
   MetaNetX MNXR55975

11. UDP-N-Acetylglucosamine 4-Epimerase (UAG4E), EC 5.1.3.7
   UDP-N-acetyl-alpha-D-glucosamine(2-) <-> UDP-N-acetyl-D-galactosamine(2-)  (cytosol)
   Genes: ECP03052933_RS05695 or ECP03052933_RS05695
   MetaNetX MNXR55978

12. UDP-N-acetylglucosamine acyltransferase (UAGAAT), EC 2.3.1.129
   (R)-3-Hydroxytetradecanoyl-[acyl-carrier protein] + UDP-N-acetyl-alpha-D-glucosamine(2-) <-> acyl carrier protein + UDP-3-O-(3-hydroxytetradecanoyl)-N-acetylglucosamine  (cytosol)
   Genes: ECP03052933_RS02615
   MetaNetX MNXR38095

13. UDP-N-acetylglucosamine 1-carboxyvinyltransferase (EC 2.5.1.7) (UAGCVT_r)
   Phosphoenolpyruvate + UDP-N-acetyl-alpha-D-glucosamine(2-) <-> phosphate + UDP-N-acetyl-3-O-(1-carboxyvinyl)-D-glucosamine  (cytosol)
   Genes: ECP03052933_RS19675
   MetaNetX MNXR55980

Genes: ECP03052933_RS19830, ECP03052933_RS05255, ECP03052933_RS19820, ECP03052933_RS19815, ECP03052933_RS05260, 1116091.3.4389.peg, ECP03052933_RS22435, ECP03052933_RS22430, ECP03052933_RS05695, ECP03052933_RS02615, ECP03052933_RS19675, 1116091.3.4390_5_4.peg